Threonine and Lysine Metabolism in Achromobacter xylosoxidans
Subsystem of Achromobacter xylosoxidans GCA_001276025.1 (cristalzucsd/Achromobacter_xylosoxidans), a genome-scale metabolic model of Achromobacter xylosoxidans. It holds 19 reactions and 23 genes.
The model file names no subsystems; reactions are grouped by the subsystem or pathway that their identifiers have in BiGG, VMH, KEGG or MetaCyc, so a group may be only a fragment of its pathway.

1. Succinyl-diaminopimelate desuccinylase, EC 3.5.1.18
   N-Succinyl-LL-2,6-diaminoheptanedioate + H2O => LL-2,6-Diaminoheptanedioate + Succinate  (cytoplasm)
   Genes: G_KOQ19700__46__1 [KOQ19700.1]

2. Diaminopimelate epimerase, EC 5.1.1.7
   LL-2,6-Diaminoheptanedioate <=> Meso-2,6-Diaminoheptanedioate  (cytoplasm)
   Genes: G_KOQ34844__46__1 [KOQ34844.1]

3. Diaminopimelate decarboxylase, EC 4.1.1.20
   H+ + Meso-2,6-Diaminoheptanedioate => L-Lysine + CO2  (cytoplasm)
   Genes: G_KOQ25068__46__1 [KOQ25068.1] or G_KOQ34323__46__1 [KOQ34323.1]

4. Lysine decarboxylase, EC 4.1.1.18
   H+ + L-Lysine => 1,5-Diaminopentane + CO2  (cytoplasm)
   Genes: G_KOQ35318__46__1 [KOQ35318.1]

5. Lysine 2,3-aminomutase, EC 5.4.3.2
   L-Lysine <=> (3S)-3,6-Diaminohexanoate  (cytoplasm)
   Genes: G_KOQ32934__46__1 [KOQ32934.1]

6. Homoserine kinase, EC 2.7.1.39
   L-Homoserine + ATP => H+ + ADP + O-Phospho-L-homoserine  (cytoplasm)
   Genes: G_KOQ21522__46__1 [KOQ21522.1]

7. Threonine synthase, EC 4.2.3.1
   H2O + O-Phospho-L-homoserine => L-Threonine + Phosphate  (cytoplasm)
   Genes: G_KOQ32577__46__1 [KOQ32577.1]

8. Threonine aldolase, EC 4.1.2.5, 4.1.2.48
   L-Threonine => Glycine + Acetaldehyde  (cytoplasm)
   Genes: G_KOQ33779__46__1 [KOQ33779.1] or G_KOQ34792__46__1 [KOQ34792.1] or G_KOQ24283__46__1 [KOQ24283.1]

9. Aspartate kinase, EC 2.7.2.4
   L-Aspartate + ATP <=> ADP + 4-Phospho-L-aspartate  (cytoplasm)
   Genes: G_KOQ31813__46__1 [KOQ31813.1]

10. Aspartate-semialdehyde dehydrogenase, EC 1.2.1.11
   L-Aspartate 4-semialdehyde + Phosphate + NADP+ <=> H+ + NADPH + 4-Phospho-L-aspartate  (cytoplasm)
   Genes: G_KOQ24560__46__1 [KOQ24560.1]

11. Homoserine dehydrogenase (NADPH), EC 1.1.1.3
   L-Homoserine + NADP+ <=> H+ + L-Aspartate 4-semialdehyde + NADPH  (cytoplasm)
   Genes: G_KOQ32578__46__1 [KOQ32578.1] or G_KOQ34190__46__1 [KOQ34190.1]

12. Dihydrodipicolinate synthase
   L-Aspartate 4-semialdehyde + Pyruvate => H+ + 2 H2O + 2,3-Dihydrodipicolinate  (cytoplasm)
   Genes: G_KOQ34429__46__1 [KOQ34429.1]

13. Dihydrodipicolinate reductase (NADPH), EC 1.3.1.26
   H+ + NADPH + 2,3-Dihydrodipicolinate => NADP+ + 2,3,4,5-Tetrahydrodipicolinate  (cytoplasm)
   Genes: G_KOQ28319__46__1 [KOQ28319.1]

14. Tetrahydrodipicolinate succinylase, EC 2.3.1.117
   H2O + 2,3,4,5-Tetrahydrodipicolinate + Succinyl-CoA => N-Succinyl-2-L-amino-6-oxoheptanedioate + CoA  (cytoplasm)
   Genes: G_KOQ34788__46__1 [KOQ34788.1] or G_KOQ19698__46__1 [KOQ19698.1]

15. Succinyldiaminopimelate transaminase, EC 2.6.1.17
   2-Oxoglutarate + N-Succinyl-LL-2,6-diaminoheptanedioate <=> L-Glutamate + N-Succinyl-2-L-amino-6-oxoheptanedioate  (cytoplasm)
   Genes: G_KOQ19697__46__1 [KOQ19697.1]

16. L-allo-Threonine Aldolase
   L-Allo-threonine => Glycine + Acetaldehyde  (cytoplasm)
   Genes: G_KOQ33942__46__1 [KOQ33942.1] or G_KOQ24283__46__1 [KOQ24283.1]

17. L-allo-threonine dehydrogenase, EC 1.1.1.381
   NADP+ + L-Allo-threonine <=> H+ + L-2-Amino-3-oxobutanoate + NADPH  (cytoplasm)
   Genes: G_KOQ34790__46__1 [KOQ34790.1]

18. L-2-amino-3-oxobutanoate decarboxylation (spontaneous), EC 1.1.1.381
   H+ + L-2-Amino-3-oxobutanoate => Aminoacetone + CO2  (cytoplasm)
   Genes: none (spontaneous)

19. Aminopropanol dehydrogenase reversible, EC 2.3.1.37, 1.1.1.75
   H+ + Aminoacetone + NADH <=> NAD+ + 1-Aminopropan-2-ol  (cytoplasm)
   Genes: G_KOQ33286__46__1 [KOQ33286.1]

Genes: G_KOQ19700__46__1, G_KOQ34844__46__1, G_KOQ21522__46__1, G_KOQ32577__46__1, G_KOQ34429__46__1, G_KOQ31813__46__1, G_KOQ24560__46__1, G_KOQ25068__46__1, G_KOQ34323__46__1, G_KOQ32578__46__1, G_KOQ34190__46__1, G_KOQ35318__46__1, G_KOQ34788__46__1, G_KOQ19698__46__1, G_KOQ33942__46__1, G_KOQ24283__46__1, G_KOQ33779__46__1, G_KOQ34792__46__1, G_KOQ33286__46__1, G_KOQ19697__46__1, G_KOQ28319__46__1, G_KOQ34790__46__1, G_KOQ32934__46__1